Staphylococcus_aureus_subsp._aureus_USA300_TCH1516_GCF_000017085.1 (wupeng1998/PEAR): Transport
Organism: Staphylococcus aureus subsp. aureus USA300
133 reactions and 157 genes.
The model file names no subsystems; reactions are grouped by the subsystem or pathway that their identifiers have in BiGG, VMH, KEGG or MetaCyc, so a group may be only a fragment of its pathway.

1. L glutamate transport via proton symport  reversible
   L-Glutamate [extracellular space] + H+ [extracellular space] ⇌ L-Glutamate [cytosol] + H+ [cytosol]
   Genes: WP_001173165.1

2. Inosine transport in via proton symport
   H+ [extracellular space] + Inosine [extracellular space] ⇌ H+ [cytosol] + Inosine [cytosol]
   Genes: WP_000547794.1

3. L malate reversible transport via proton symport
   H+ [extracellular space] + L-Malate [extracellular space] ⇌ H+ [cytosol] + L-Malate [cytosol]
   Genes: WP_000432356.1

4. L tryptophan reversible transport via proton symport
   H+ [extracellular space] + L-Tryptophan [extracellular space] ⇌ H+ [cytosol] + L-Tryptophan [cytosol]
   Genes: WP_000101538.1

5. L tyrosine reversible transport via proton symport
   H+ [extracellular space] + L-Tyrosine [extracellular space] ⇌ H+ [cytosol] + L-Tyrosine [cytosol]
   Genes: WP_000101538.1

6. L valine reversible transport via proton symport
   H+ [extracellular space] + L-Valine [extracellular space] ⇌ H+ [cytosol] + L-Valine [cytosol]
   Genes: WP_000728173.1 or WP_000534425.1

7. N-Acetyl-D-glucosamine transport via PEP:Pyr PTS
   N-Acetyl-D-glucosamine [extracellular space] + Phosphoenolpyruvate [cytosol] → N-Acetyl-D-glucosamine 6-phosphate [cytosol] + Pyruvate [cytosol]
   Genes: (WP_000040054.1 and WP_000276371.1 and WP_000437472.1) or (WP_000040054.1 and WP_000066937.1 and WP_000276371.1 and WP_000437472.1 and WP_001227724.1)

8. Maltotriose transport via PTS
   Maltotriose [extracellular space] + Phosphoenolpyruvate [cytosol] ⇌ malttr6p [cytosol] + Pyruvate [cytosol]
   Genes: (WP_000040054.1 and WP_000279374.1 and WP_000437472.1 and WP_000991502.1) or (WP_000040054.1 and WP_000279374.1 and WP_000437472.1)

9. L-aspartate transport via ABC system, EC 3.6.3.21
   L-Aspartate [extracellular space] + ATP [cytosol] + H2O [cytosol] → ADP [cytosol] + L-Aspartate [cytosol] + H+ [cytosol] + Phosphate [cytosol]
   Genes: WP_000590809.1 and WP_000649907.1

10. TRANS-RXN3DJ-322-L-ASPARTATE-PROTON--L-ASPARTATE-PROTON-39-
   L-Aspartate [extracellular space] + H+ [extracellular space] ⇌ L-Aspartate [cytosol] + H+ [cytosol]
   Genes: WP_000571584.1 or WP_001173165.1

11. Choline transport via ABC system
   ATP [cytosol] + Choline [extracellular space] + H2O [cytosol] → ADP [cytosol] + Choline [cytosol] + H+ [cytosol] + Phosphate [cytosol]
   Genes: WP_000398941.1 and WP_000569120.1 and WP_000721553.1 and WP_000948970.1

12. Citrate-Mg transport in via proton symport
   Citrate-Mg [extracellular space] + H+ [extracellular space] → Citrate-Mg [cytosol] + H+ [cytosol]
   Genes: WP_001083499.1

13. L-carnitine transport via ABC system
   ATP [cytosol] + L-Carnitine [extracellular space] + H2O [cytosol] → ADP [cytosol] + L-Carnitine [cytosol] + H+ [cytosol] + Phosphate [cytosol]
   Genes: WP_000398941.1 and WP_000569120.1 and WP_000721553.1 and WP_000948970.1

14. L-cysteine transport via ABC system, EC 3.6.3.21
   ATP [cytosol] + L-Cysteine [extracellular space] + H2O [cytosol] → ADP [cytosol] + L-Cysteine [cytosol] + H+ [cytosol] + Phosphate [cytosol]
   Genes: (WP_000479576.1 and WP_000615461.1 and WP_000825929.1) or (WP_000479576.1 and WP_000615461.1)

15. D-fructose transport via PEP:Pyr PTS
   D-Fructose [extracellular space] + Phosphoenolpyruvate [cytosol] → D-Fructose 1-phosphate [cytosol] + Pyruvate [cytosol]
   Genes: WP_000040054.1 and WP_000437472.1 and WP_001266541.1

16. D-gluconate transport via proton symport, reversible
   D-Gluconate [extracellular space] + H+ [extracellular space] ⇌ D-Gluconate [cytosol] + H+ [cytosol]
   Genes: WP_000481425.1

17. D-glucose transport via PEP:Pyr PTS
   D-Glucose [extracellular space] + Phosphoenolpyruvate [cytosol] → D-Glucose 6-phosphate [cytosol] + Pyruvate [cytosol]
   Genes: (WP_000040054.1 and WP_000437472.1 and WP_000838204.1 and WP_001227724.1) or (WP_000040054.1 and WP_000437472.1 and WP_000473675.1 and WP_001159898.1 and WP_001227724.1)

18. Glycine betaine transport via proton symport, reversible
   Glycine betaine [extracellular space] + H+ [extracellular space] ⇌ Glycine betaine [cytosol] + H+ [cytosol]
   Genes: WP_001088978.1 or WP_000792345.1

19. Heme transport via ABC system, EC 3.6.3.41
   ATP [cytosol] + H2O [cytosol] + Protoheme [extracellular space] → ADP [cytosol] + H+ [cytosol] + Protoheme [cytosol] + Phosphate [cytosol]
   Genes: (WP_000160859.1 and WP_000594530.1 and WP_000789821.1 and WP_001041586.1 and WP_001220199.1 and WP_001246698.1) or (WP_000160859.1 and WP_000789821.1 and WP_000974906.1 and WP_000989091.1 and WP_001032773.1 and WP_001041586.1)

20. Lactose transport via PEP:Pyr PTS
   Lactose [extracellular space] + Phosphoenolpyruvate [cytosol] → Lactose-6-phosphate [cytosol] + Pyruvate [cytosol]
   Genes: WP_000983330.1 and WP_001078309.1

21. Maltose transport via ABC system, EC 3.6.3.19
   ATP [cytosol] + H2O [cytosol] + Maltose [extracellular space] → ADP [cytosol] + H+ [cytosol] + Maltose [cytosol] + Phosphate [cytosol]
   Genes: WP_000034961.1 and WP_000162661.1 and WP_000166888.1

22. Mannitol transport via PEP:Pyr PTS
   D-Mannitol [extracellular space] + Phosphoenolpyruvate [cytosol] → D-Mannitol 1-phosphate [cytosol] + Pyruvate [cytosol]
   Genes: WP_000040054.1 and WP_000083807.1 and WP_000437472.1 and WP_000927360.1 and WP_001292149.1

23. Molybdate transport via ABC system, EC 3.6.3.29
   ATP [cytosol] + H2O [cytosol] + Molybdate [extracellular space] → ADP [cytosol] + H+ [cytosol] + Molybdate [cytosol] + Phosphate [cytosol]
   Genes: WP_000769517.1 and WP_000913019.1 and WP_001113090.1

24. L-proline transport via ABC system
   ATP [cytosol] + H2O [cytosol] + L-Proline [extracellular space] → ADP [cytosol] + H+ [cytosol] + Phosphate [cytosol] + L-Proline [cytosol]
   Genes: WP_000180991.1 and WP_000589260.1

25. D-ribose transport via ABC system, EC 3.6.3.17
   ATP [cytosol] + H2O [cytosol] + D-Ribose [extracellular space] → ADP [cytosol] + H+ [cytosol] + Phosphate [cytosol] + D-Ribose [cytosol]
   Genes: WP_000747850.1 or WP_000029211.1

26. Sucrose transport via PEP:Pyr PTS
   Phosphoenolpyruvate [cytosol] + Sucrose [extracellular space] → Pyruvate [cytosol] + Sucrose 6-phosphate [cytosol]
   Genes: WP_000040054.1 and WP_000437472.1 and WP_001108126.1

27. D-glucuronate transport via proton symport, reversible
   D-Glucuronate [extracellular space] + H+ [extracellular space] ⇌ D-Glucuronate [cytosol] + H+ [cytosol]
   Genes: WP_000660709.1

28. Na+/glutamate symport
   L-Glutamate [extracellular space] + Sodium [extracellular space] → L-Glutamate [cytosol] + Sodium [cytosol]
   Genes: WP_000571584.1 or WP_001173165.1

29. Maltose transport via PEP:Pyr PTS
   Maltose [extracellular space] + Phosphoenolpyruvate [cytosol] → Maltose 6'-phosphate [cytosol] + Pyruvate [cytosol]
   Genes: WP_000040054.1 and WP_000437472.1 and WP_000838204.1 and WP_001227724.1

30. D-methionine transport via ABC system
   ATP [cytosol] + H2O [cytosol] + D-Methionine [extracellular space] → ADP [cytosol] + H+ [cytosol] + D-Methionine [cytosol] + Phosphate [cytosol]
   Genes: (WP_000520233.1 and WP_000569286.1 and WP_000825521.1) or (WP_000520233.1 and WP_000569286.1 and WP_000732326.1) or (WP_000467994.1 and WP_000569286.1 and WP_000732326.1) or (WP_000520233.1 and WP_000571218.1 and WP_000732326.1)

31. Folate transport via proton simport
   Folate [extracellular space] + H+ [extracellular space] ⇌ Folate [cytosol] + H+ [cytosol]
   Genes: WP_000791620.1 or WP_000389662.1 or WP_000155386.1

32. Ferric iron uptake, plasma membrane
   Iron (Fe3+) [extracellular space] → Iron (Fe3+) [cytosol]
   Genes: WP_000186217.1 and WP_000737193.1

33. Crotonobetaine transport in via ABC system
   ATP [cytosol] + Crotonobetaine [extracellular space] + H2O [cytosol] → ADP [cytosol] + Crotonobetaine [cytosol] + H+ [cytosol] + Phosphate [cytosol]
   Genes: WP_000589260.1

34. Dipeptide transport via ABC system  met ala
   ATP [cytosol] + H2O [cytosol] + Met L ala L [extracellular space] → ADP [cytosol] + H+ [cytosol] + Met L ala L [cytosol] + Phosphate [cytosol]
   Genes: WP_000193752.1

35. Dipeptide transport via ABC system  gly pro L
   ATP [cytosol] + Gly pro L [extracellular space] + H2O [cytosol] → ADP [cytosol] + Gly pro L [cytosol] + H+ [cytosol] + Phosphate [cytosol]
   Genes: WP_000193752.1

36. Dipeptide transport via ABC system  cgly
   ATP [cytosol] + Cys Gly [extracellular space] + H2O [cytosol] → ADP [cytosol] + Cys Gly [cytosol] + H+ [cytosol] + Phosphate [cytosol]
   Genes: WP_000193752.1

37. Namalate symporter
   L-Malate [extracellular space] + Sodium [extracellular space] → L-Malate [cytosol] + Sodium [cytosol]
   Genes: WP_000323167.1 or WP_000432356.1

38. Dipeptide transport via ABC system ala-gln
   Ala-Gln [extracellular space] + ATP [cytosol] + H2O [cytosol] → ADP [cytosol] + Ala-Gln [cytosol] + H+ [cytosol] + Phosphate [cytosol]
   Genes: WP_000193752.1

39. Dipeptide transport via ABC system ala-leu
   Ala-Leu [extracellular space] + ATP [cytosol] + H2O [cytosol] → ADP [cytosol] + Ala-Leu [cytosol] + H+ [cytosol] + Phosphate [cytosol]
   Genes: WP_000193752.1

40. Dipeptide transport via ABC system ala-thr
   Ala-L-Thr-L [extracellular space] + ATP [cytosol] + H2O [cytosol] → ADP [cytosol] + Ala-L-Thr-L [cytosol] + H+ [cytosol] + Phosphate [cytosol]
   Genes: WP_000193752.1

41. L-ascorbate transport via PEP:Pyr PTS
   L-Ascorbate [extracellular space] + Phosphoenolpyruvate [cytosol] → L-ascorbate-6-phosphate [cytosol] + Pyruvate [cytosol]
   Genes: WP_000040054.1 and WP_000437472.1 and WP_000699538.1 and WP_001147970.1

42. Iron transport from ferric-dicitrate via ABC system
   ATP [cytosol] + Fe(III)dicitrate [extracellular space] + H2O [cytosol] → ADP [cytosol] + 2 Citrate [cytosol] + Iron (Fe3+) [cytosol] + H+ [cytosol] + Phosphate [cytosol]
   Genes: WP_001045111.1 or WP_000136636.1 or WP_000924997.1

43. Galactose transport via PTS
   D-Galactose [extracellular space] + Phosphoenolpyruvate [cytosol] → D-Galactose 6-phosphate [cytosol] + Pyruvate [cytosol]
   Genes: WP_000983330.1 and WP_001078309.1

44. Gly-Cys ABC transporters
   ATP [cytosol] + Gly-Cys [extracellular space] + H2O [cytosol] → ADP [cytosol] + Gly-Cys [cytosol] + Phosphate [cytosol]
   Genes: WP_000193752.1

45. Tripeptide transport
   ATP [cytosol] + Glycine-glycine-glutamine tripeptide [extracellular space] + H2O [cytosol] → ADP [cytosol] + Glycine-glycine-glutamine tripeptide [cytosol] + H+ [cytosol] + Phosphate [cytosol]
   Genes: WP_000193752.1

46. Hydroxymethl pyrimidine phosphate ABC transport
   4-Amino-5-hydroxymethyl-2-methylpyrimidine [extracellular space] + ATP [cytosol] + H2O [cytosol] → 4-Amino-5-hydroxymethyl-2-methylpyrimidine [cytosol] + ADP [cytosol] + H+ [cytosol] + Phosphate [cytosol]
   Genes: (WP_000033477.1 and WP_000138648.1 and WP_000273253.1) or (WP_000033477.1 and WP_000921968.1 and WP_001077826.1) or (WP_000033477.1 and WP_000138648.1 and WP_001077826.1)

47. L-Methionine R-oxide transport via ABC system
   ATP [cytosol] + H2O [cytosol] + L-methionine-R-sulfoxide [extracellular space] → ADP [cytosol] + H+ [cytosol] + L-methionine-R-sulfoxide [cytosol] + Phosphate [cytosol]
   Genes: WP_000825521.1 or WP_000732326.1 or WP_000520233.1

48. Methionine antiporter
   H+ [cytosol] + D-Methionine [extracellular space] → H+ [extracellular space] + D-Methionine [cytosol]
   Genes: WP_000451837.1

49. Siderophore Mediated Iron Acquisition: Staphyloferrin B transport via ABC
   ATP [cytosol] + H2O [cytosol] + Iron bound extracellular staphyloferrin A [extracellular space] → ADP [cytosol] + Fe2+ [cytosol] + H+ [cytosol] + Phosphate [cytosol] + Staphyloferrin A [cytosol]
   Genes: WP_000974906.1 and WP_000989091.1 and WP_001080809.1 and WP_001214661.1

50. Siderophore Mediated Iron Acquisition: Staphyloferrin A export
   ATP [cytosol] + H2O [cytosol] + Staphyloferrin A [cytosol] → ADP [cytosol] + H+ [cytosol] + Phosphate [cytosol] + Staphyloferrin A [extracellular space]
   Genes: WP_000136636.1 and WP_000924997.1 and WP_001045111.1 and WP_001080809.1

51. X
   Staphyloferrin A [cytosol] → Staphyloferrin A [extracellular space]
   Genes: WP_000170403.1 and WP_000951636.1

52. X
   ATP [cytosol] + H2O [cytosol] + Spermine [extracellular space] → ADP [cytosol] + H+ [cytosol] + Phosphate [cytosol] + Spermine [cytosol]
   Genes: WP_000433551.1 and WP_000819690.1 and WP_000872390.1 and WP_001246561.1

53. Xenosiderophore Transport via ABC
   ATP [cytosol] + H2O [cytosol] + Xenosiderophore [extracellular space] → ADP [cytosol] + Fe2+ [cytosol] + H+ [cytosol] + Phosphate [cytosol] + Xenosiderophore [cytosol]
   Genes: WP_000184741.1 and WP_000625882.1 and WP_000735038.1 and WP_000825510.1 and WP_001080809.1

54. Lipoate transport
   Lipoate [extracellular space] ⇌ Lipoate [cytosol]
   Genes: WP_000280805.1 or WP_000668820.1

55. L isoleucine reversible transport via proton symport
   H+ [extracellular space] + L-Isoleucine [extracellular space] ⇌ H+ [cytosol] + L-Isoleucine [cytosol]
   Genes: WP_000728173.1 or WP_000745099.1

56. L leucine reversible transport via proton symport
   H+ [extracellular space] + L-Leucine [extracellular space] ⇌ H+ [cytosol] + L-Leucine [cytosol]
   Genes: WP_000728173.1 or WP_000534425.1

57. L phenylalanine reversible transport via proton symport
   H+ [extracellular space] + L-Phenylalanine [extracellular space] ⇌ H+ [cytosol] + L-Phenylalanine [cytosol]
   Genes: WP_000101538.1

58. L serine reversible transport via proton symport
   H+ [extracellular space] + L-Serine [extracellular space] ⇌ H+ [cytosol] + L-Serine [cytosol]
   Genes: WP_000818525.1

59. L threonine reversible transport via proton symport
   H+ [extracellular space] + L-Threonine [extracellular space] ⇌ H+ [cytosol] + L-Threonine [cytosol]
   Genes: WP_000818525.1

60. Copper export via ATPase, EC 3.6.3.4
   ATP [cytosol] + Copper [cytosol] + H2O [cytosol] → ADP [cytosol] + Copper [extracellular space] + H+ [cytosol] + Phosphate [cytosol]
   Genes: WP_000024128.1 and WP_000076661.1 and WP_001063476.1

61. Iron (II) transport via ABC system
   ATP [cytosol] + Fe2+ [extracellular space] + H2O [cytosol] → ADP [cytosol] + Fe2+ [cytosol] + H+ [cytosol] + Phosphate [cytosol]
   Genes: (WP_000974906.1 and WP_000989091.1 and WP_001080809.1 and WP_001214661.1) or (WP_000136636.1 and WP_000924997.1 and WP_001045111.1 and WP_001080809.1)

62. Formate transport in via proton symport
   Formate [extracellular space] + H+ [extracellular space] ⇌ Formate [cytosol] + H+ [cytosol]
   Genes: WP_000659770.1

63. Galactitol transport via PEP:Pyr PTS
   Galactitol [extracellular space] + Phosphoenolpyruvate [cytosol] → Galactitol 1-phosphate [cytosol] + Pyruvate [cytosol]
   Genes: WP_000040054.1 and WP_000120104.1 and WP_000437472.1 and WP_000531476.1 and WP_000815795.1

64. L-glutamate transport via ABC system, EC 3.6.3.21
   ATP [cytosol] + L-Glutamate [extracellular space] + H2O [cytosol] → ADP [cytosol] + L-Glutamate [cytosol] + H+ [cytosol] + Phosphate [cytosol]
   Genes: WP_000590809.1 and WP_000649907.1

65. Glycine betaine transport via ABC system
   ATP [cytosol] + Glycine betaine [extracellular space] + H2O [cytosol] → ADP [cytosol] + Glycine betaine [cytosol] + H+ [cytosol] + Phosphate [cytosol]
   Genes: WP_000589260.1

66. D-mannose transport via PEP:Pyr PTS
   D-Mannose [extracellular space] + Phosphoenolpyruvate [cytosol] → D-Mannose 6-phosphate [cytosol] + Pyruvate [cytosol]
   Genes: WP_000040054.1 and WP_000437472.1 and WP_000706115.1 and WP_001227724.1

67. L-methionine transport via ABC system
   ATP [cytosol] + H2O [cytosol] + L-Methionine [extracellular space] → ADP [cytosol] + H+ [cytosol] + L-Methionine [cytosol] + Phosphate [cytosol]
   Genes: (WP_000520233.1 and WP_000569286.1 and WP_000825521.1) or (WP_000520233.1 and WP_000569286.1 and WP_000732326.1) or (WP_000467994.1 and WP_000569286.1 and WP_000732326.1)

68. Nickel transport via ABC system, EC 3.6.3.24
   ATP [cytosol] + H2O [cytosol] + Nickel [extracellular space] → ADP [cytosol] + H+ [cytosol] + Nickel [cytosol] + Phosphate [cytosol]
   Genes: (WP_000052317.1 and WP_000469949.1 and WP_000548932.1 and WP_000571258.1 and WP_000669653.1) or (WP_000173869.1 and WP_000472235.1 and WP_000584765.1 and WP_000590517.1 and WP_001229077.1)

69. Phosphate transport via ABC system, EC 3.6.3.27
   ATP [cytosol] + H2O [cytosol] + Phosphate [extracellular space] → ADP [cytosol] + H+ [cytosol] + 2 Phosphate [cytosol]
   Genes: WP_000079447.1 and WP_000204625.1 and WP_000450297.1 and WP_000759232.1

70. Salicin transport via PEP:Pyr PTS
   Phosphoenolpyruvate [cytosol] + Salicin [extracellular space] → Pyruvate [cytosol] + Salicin 6-phosphate [cytosol]
   Genes: WP_000437472.1 or WP_000040054.1

71. Spermidine transport via ABC system, EC 3.6.3.31
   ATP [cytosol] + H2O [cytosol] + Spermidine [extracellular space] → ADP [cytosol] + H+ [cytosol] + Phosphate [cytosol] + Spermidine [cytosol]
   Genes: WP_000433551.1 and WP_000819690.1 and WP_000872390.1 and WP_001246561.1

72. Thiamine transport via ABC system
   ATP [cytosol] + H2O [cytosol] + Thiamin [extracellular space] → ADP [cytosol] + H+ [cytosol] + Phosphate [cytosol] + Thiamin [cytosol]
   Genes: (WP_000033477.1 and WP_000138648.1 and WP_000273253.1) or (WP_000033477.1 and WP_000921968.1 and WP_001077826.1) or (WP_000033477.1 and WP_000138648.1 and WP_001077826.1)

73. Trehalose transport via PEP:Pyr PTS, EC 2.7.1.69
   Phosphoenolpyruvate [cytosol] + Trehalose [extracellular space] → Pyruvate [cytosol] + Alpha,alpha'-Trehalose 6-phosphate [cytosol]
   Genes: WP_000040054.1 and WP_000279374.1 and WP_000437472.1

74. D-serine transport via proton symport
   H+ [extracellular space] + D-Serine [extracellular space] ⇌ H+ [cytosol] + D-Serine [cytosol]
   Genes: WP_000818525.1

75. Nitrate transport in via proton symport
   H+ [extracellular space] + Nitrate [extracellular space] ⇌ H+ [cytosol] + Nitrate [cytosol]
   Genes: WP_000278558.1

76. D-glucosamine transport via PEP:Pyr PTS
   D-Glucosamine [extracellular space] + Phosphoenolpyruvate [cytosol] → D-Glucosamine 6-phosphate [cytosol] + Pyruvate [cytosol]
   Genes: WP_000437472.1 or WP_000040054.1

77. Maltohexaose transport via ABC system
   ATP [cytosol] + H2O [cytosol] + Maltohexaose [extracellular space] → ADP [cytosol] + H+ [cytosol] + Maltohexaose [cytosol] + Phosphate [cytosol]
   Genes: WP_000034961.1 and WP_000162661.1 and WP_000166888.1

78. Maltotriose transport via ABC system, EC 3.6.3
   ATP [cytosol] + H2O [cytosol] + Maltotriose [extracellular space] → ADP [cytosol] + H+ [cytosol] + Maltotriose [cytosol] + Phosphate [cytosol]
   Genes: WP_000034961.1 and WP_000162661.1 and WP_000166888.1

79. Putrescine transport via ABC system, EC 3.6.3.31
   ATP [cytosol] + H2O [cytosol] + Putrescine [extracellular space] → ADP [cytosol] + H+ [cytosol] + Phosphate [cytosol] + Putrescine [cytosol]
   Genes: WP_000433551.1 and WP_000819690.1 and WP_000872390.1 and WP_001246561.1

80. Arbutin transport via PEPPyr PTS
   Arbutin [extracellular space] + Phosphoenolpyruvate [cytosol] → Arbutin 6-phosphate [cytosol] + Pyruvate [cytosol]
   Genes: WP_000437472.1 or WP_000040054.1

81. Choline sulfate transport in via ABC system
   ATP [cytosol] + Choline sulfate [extracellular space] + H2O [cytosol] → ADP [cytosol] + Choline sulfate [cytosol] + H+ [cytosol] + Phosphate [cytosol]
   Genes: WP_000398941.1 and WP_000569120.1 and WP_000721553.1 and WP_000948970.1

82. Dipeptide transport via ABC system  ala asp
   Ala L asp L [extracellular space] + ATP [cytosol] + H2O [cytosol] → ADP [cytosol] + Ala L asp L [cytosol] + H+ [cytosol] + Phosphate [cytosol]
   Genes: WP_000193752.1

83. Dipeptide transport via ABC system  gly glu
   ATP [cytosol] + Gly glu L [extracellular space] + H2O [cytosol] → ADP [cytosol] + Gly glu L [cytosol] + H+ [cytosol] + Phosphate [cytosol]
   Genes: WP_000193752.1

84. Dipeptide transport via ABC system  gly asp
   ATP [cytosol] + Gly asp L [extracellular space] + H2O [cytosol] → ADP [cytosol] + Gly asp L [cytosol] + H+ [cytosol] + Phosphate [cytosol]
   Genes: WP_000193752.1

85. Dipeptide transport via ABC system  ala glu
   Ala L glu L [extracellular space] + ATP [cytosol] + H2O [cytosol] → ADP [cytosol] + Ala L glu L [cytosol] + H+ [cytosol] + Phosphate [cytosol]
   Genes: WP_000193752.1

86. Dipeptide transport via ABC system  gly asn
   ATP [cytosol] + Gly asn L [extracellular space] + H2O [cytosol] → ADP [cytosol] + Gly asn L [cytosol] + H+ [cytosol] + Phosphate [cytosol]
   Genes: WP_000193752.1

87. Malate HNa lactate antiporter
   2 H+ [extracellular space] + L-Lactate [cytosol] + L-Malate [extracellular space] + Sodium [cytosol] → 2 H+ [cytosol] + L-Lactate [extracellular space] + L-Malate [cytosol] + Sodium [extracellular space]
   Genes: WP_000977737.1

88. Dipeptide transport via ABC system ala-gly
   L-alanylglycine [extracellular space] + ATP [cytosol] + H2O [cytosol] → ADP [cytosol] + L-alanylglycine [cytosol] + H+ [cytosol] + Phosphate [cytosol]
   Genes: WP_000193752.1

89. Dipeptide transport via ABC system ala-his
   Ala-His [extracellular space] + ATP [cytosol] + H2O [cytosol] → ADP [cytosol] + Ala-His [cytosol] + H+ [cytosol] + Phosphate [cytosol]
   Genes: WP_000193752.1

90. Arsenobetaine transport in via ABC system
   ARSENOBETAINE [extracellular space] + ATP [cytosol] + H2O [cytosol] → ADP [cytosol] + ARSENOBETAINE [cytosol] + H+ [cytosol] + Phosphate [cytosol]
   Genes: WP_000589260.1

91. Arsenobetaine transport in via proton symport
   ARSENOBETAINE [extracellular space] + H+ [extracellular space] → ARSENOBETAINE [cytosol] + H+ [cytosol]
   Genes: WP_001088978.1 or WP_000792345.1

92. Arsenite transport via diffusion (extracellular to cytoplasm)
   Arsenite [cytosol] ⇌ Arsenite [extracellular space]
   Genes: WP_000989121.1

93. Biotin ABC transporter
   ATP [cytosol] + Biotin [extracellular space] + H2O [cytosol] → ADP [cytosol] + Biotin [cytosol] + H+ [cytosol] + Phosphate [cytosol]
   Genes: WP_000155386.1 and WP_000208736.1 and WP_000389662.1 and WP_000791620.1

94. Cystine cation symporter
   L-cystine [extracellular space] + H+ [extracellular space] → L-cystine [cytosol] + H+ [cytosol]
   Genes: WP_000991007.1

95. Ferrichrome ABC transport
   ATP [cytosol] + Ferrichrome [extracellular space] + H2O [cytosol] → ADP [cytosol] + Ferrichrome [cytosol] + H+ [cytosol] + Phosphate [cytosol]
   Genes: (WP_000616842.1 and WP_000754443.1 and WP_000876318.1) or (WP_000616842.1 and WP_000754443.1 and WP_001245577.1)

96. Dipeptide transport via ABC system gly-gln
   ATP [cytosol] + Gly-Gln [extracellular space] + H2O [cytosol] → ADP [cytosol] + Gly-Gln [cytosol] + H+ [cytosol] + Phosphate [cytosol]
   Genes: WP_000193752.1

97. Dipeptide transport via ABC system gly-met
   ATP [cytosol] + Gly-Met [extracellular space] + H2O [cytosol] → ADP [cytosol] + Gly-Met [cytosol] + H+ [cytosol] + Phosphate [cytosol]
   Genes: WP_000193752.1

98. Butyro-betaine ABC transport
   ATP [cytosol] + Butyro-betaine [extracellular space] + H2O [cytosol] → ADP [cytosol] + Butyro-betaine [cytosol] + H+ [cytosol] + Phosphate [cytosol]
   Genes: WP_000589260.1

99. Tripeptide transport
   ATP [cytosol] + H2O [cytosol] + Lysine-glutamine-glycine tripeptide [extracellular space] → ADP [cytosol] + H+ [cytosol] + Lysine-glutamine-glycine tripeptide [cytosol] + Phosphate [cytosol]
   Genes: WP_000193752.1

100. L-Methionine S-oxide transport via ABC system
   ATP [cytosol] + H2O [cytosol] + L-Methionine Sulfoxide [extracellular space] → ADP [cytosol] + H+ [cytosol] + L-Methionine Sulfoxide [cytosol] + Phosphate [cytosol]
   Genes: WP_000825521.1 or WP_000732326.1 or WP_000520233.1

101. Na+/fumarate symporter
   Fumarate [extracellular space] + Sodium [extracellular space] → Fumarate [cytosol] + Sodium [cytosol]
   Genes: WP_000323167.1

102. Incorporation of exogenous fatty acids via two-component fatty acid kinase
   0.422906 12methedecACP c [extracellular space] + 0.00667746 12-methyl-tridecanoyl-ACP [extracellular space] + 0.0898422 13-methyl-tetra-decanoyl-ACP [extracellular space] + 0.185451 14-methyl-hexa-decanoyl-ACP [extracellular space] + 0.017503 14-methyl-pentadecanoyl-ACP [extracellular space] + 0.0797248 15-methyl-hexa-decanoyl-ACP [extracellular space] + 0.057669 16-methyl-hexa-decanoyl-ACP [extracellular space] + 0.0107244 16-methyl-pentadecanoyl-ACP [extracellular space] + 0.0362202 17-methyl-hexa-decanoyl-ACP [extracellular space] + 0.0129502 Hexadecanoyl-acp [extracellular space] + 0.00202347 Myristoyl-ACP (n-C14:0ACP) [extracellular space] + 0.0447187 Octodecanoyl-ACP [extracellular space] + 0.114 Phosphate [cytosol] + 0.0335896 Veganoyl-ACP [extracellular space] → 0.114 Acyl carrier protein [cytosol] + Average acetyl-PO4- molecule [cytosol]
   Genes: (WP_000166059.1 and WP_000623903.1) or (WP_000623903.1 and WP_000686342.1)

103. Tripeptide Opp3 transport
   ATP [cytosol] + H2O [cytosol] + Proline-histidine-glutamine tripeptide [extracellular space] → ADP [cytosol] + H+ [cytosol] + Phosphate [cytosol] + Proline-histidine-glutamine tripeptide [cytosol]
   Genes: WP_000140050.1 and WP_000197019.1 and WP_000521533.1 and WP_000786734.1 and WP_000829632.1

104. Tripeptide transport
   ATP [cytosol] + H2O [cytosol] + Serine-glutamine-glycine tripeptide [extracellular space] → ADP [cytosol] + H+ [cytosol] + Phosphate [cytosol] + Serine-glutamine-glycine tripeptide [cytosol]
   Genes: WP_000140050.1 and WP_000197019.1 and WP_000521533.1 and WP_000786734.1 and WP_000829632.1

105. Siderophore Mediated Iron Acquisition: Staphyloferrin A transport via ABC
   ATP [cytosol] + H2O [cytosol] + Iron bound extracellular staphyloferrin B [extracellular space] → ADP [cytosol] + Fe2+ [cytosol] + H+ [cytosol] + Phosphate [cytosol] + Staphyloferrin B [cytosol]
   Genes: WP_000136636.1 and WP_000924997.1 and WP_001045111.1 and WP_001080809.1

106. X
   Staphyloferrin B [cytosol] → Staphyloferrin B [extracellular space]
   Genes: WP_000610051.1 and WP_001015549.1

107. Tetracyline/H+ Antiport
   H+ [extracellular space] + Tetracycline [cytosol] → H+ [cytosol] + Tetracycline [extracellular space]
   Genes: WP_001041272.1

108. 3.6.3.23-RXN[CCO-EXTRACELLULAR-CCO-CYTOSOL]-CPD-20345/ATP/WATER//CPD-20345/ADP/Pi/PROTON.76.
   ATP [cytosol] + Gly-Phe [extracellular space] + H2O [cytosol] → ADP [cytosol] + Gly-Phe [cytosol] + H+ [cytosol] + Phosphate [cytosol]
   Genes: WP_000193752.1

109. 3.6.3.23-RXN[CCO-EXTRACELLULAR-CCO-CYTOSOL]-CPD-12312/ATP/WATER//CPD-12312/ADP/Pi/PROTON.76.
   ATP [cytosol] + Gly-Leu [extracellular space] + H2O [cytosol] → ADP [cytosol] + Gly-Leu [cytosol] + H+ [cytosol] + Phosphate [cytosol]
   Genes: WP_000193752.1

110. 3.6.3.23-RXN[CCO-EXTRACELLULAR-CCO-CYTOSOL]-CPD-20346/ATP/WATER//CPD-20346/ADP/Pi/PROTON.76.
   ATP [cytosol] + Gly-Tyr [extracellular space] + H2O [cytosol] → ADP [cytosol] + Gly-Tyr [cytosol] + H+ [cytosol] + Phosphate [cytosol]
   Genes: WP_000193752.1

111. TRANS-RXN3DJ-672-DEOXYADENOSINE-PROTON--DEOXYADENOSINE-PROTON-45-
   Deoxyadenosine [extracellular space] + H+ [extracellular space] ⇌ Deoxyadenosine [cytosol] + H+ [cytosol]
   Genes: WP_000547794.1

112. TRANS-RXN3DJ-672-DEOXYGUANOSINE-PROTON--DEOXYGUANOSINE-PROTON-45-
   Deoxyguanosine [extracellular space] + H+ [extracellular space] ⇌ Deoxyguanosine [cytosol] + H+ [cytosol]
   Genes: WP_000547794.1

113. TRANS-RXN3DJ-672-CYTIDINE-PROTON--CYTIDINE-PROTON-33-
   Cytidine [extracellular space] + H+ [extracellular space] ⇌ Cytidine [cytosol] + H+ [cytosol]
   Genes: WP_000547794.1

114. TRANS-RXN3DJ-672-DEOXYINOSINE-PROTON--DEOXYINOSINE-PROTON-41-
   Deoxyinosine [extracellular space] + H+ [extracellular space] ⇌ Deoxyinosine [cytosol] + H+ [cytosol]
   Genes: WP_000547794.1

115. TRANS-RXN3DJ-672-DEOXYCYTIDINE-PROTON--DEOXYCYTIDINE-PROTON-43-
   Deoxycytidine [extracellular space] + H+ [extracellular space] ⇌ Deoxycytidine [cytosol] + H+ [cytosol]
   Genes: WP_000547794.1

116. TRANS-RXN3DJ-672-THYMIDINE-PROTON--THYMIDINE-PROTON-35-
   H+ [extracellular space] + Thymidine [extracellular space] ⇌ H+ [cytosol] + Thymidine [cytosol]
   Genes: WP_000547794.1

117. TRANS-RXN3DJ-672-DEOXYURIDINE-PROTON--DEOXYURIDINE-PROTON-41-
   Deoxyuridine [extracellular space] + H+ [extracellular space] ⇌ Deoxyuridine [cytosol] + H+ [cytosol]
   Genes: WP_000547794.1

118. TRANS-RXN3DJ-1316-RIBOFLAVIN-PROTON--RIBOFLAVIN-PROTON-37-
   H+ [extracellular space] + Riboflavin [extracellular space] ⇌ H+ [cytosol] + Riboflavin [cytosol]
   Genes: WP_000155386.1 and WP_000389662.1 and WP_000791620.1 and WP_001186912.1

119. TRANS-RXN3DJ-641-S2O3-PROTON--S2O3-PROTON-25-
   H+ [extracellular space] + Thiosulfate [extracellular space] ⇌ H+ [cytosol] + Thiosulfate [cytosol]
   Genes: WP_000266883.1

120. TRANS-RXN3DJ-641-PPI-PROTON--PPI-PROTON-23-
   H+ [extracellular space] + Diphosphate [extracellular space] ⇌ H+ [cytosol] + Diphosphate [cytosol]
   Genes: WP_000120368.1

121. TRANS-RXN3DJ-641-ARSENATE-PROTON--ARSENATE-PROTON-33-
   Arsenate [extracellular space] + H+ [extracellular space] ⇌ Arsenate [cytosol] + H+ [cytosol]
   Genes: WP_000989121.1

122. TRANS-RXN3DJ-914
   Glycerol 3-phosphate [extracellular space] + H+ [extracellular space] ⇌ Glycerol 3-phosphate [cytosol] + H+ [cytosol]
   Genes: WP_001008722.1 or WP_001010111.1

123. Cobalt transport via ABC system
   ATP [cytosol] + Co2+ [extracellular space] + H2O [cytosol] → ADP [cytosol] + Co2+ [cytosol] + H+ [cytosol] + Phosphate [cytosol]
   Genes: WP_000173869.1 and WP_000472235.1 and WP_000584765.1 and WP_000590517.1 and WP_001229077.1

124. Cobalt (Co+2) transport via diffusion (extracellular to cytoplasm)
   Co2+ [cytosol] ⇌ Co2+ [extracellular space]
   Genes: WP_001185431.1 or WP_000633068.1

125. Ammonium transport out via K+ antiport
   Potassium [cytosol] + Ammonium [extracellular space] → Potassium [extracellular space] + Ammonium [cytosol]
   Genes: WP_001052270.1

126. Zinc transport out via antiport
   1198 H+ [extracellular space] + 1198 Potassium [extracellular space] + 1198 Zinc [cytosol] → 1198 H+ [cytosol] + 1198 Potassium [cytosol] + 1198 Zinc [extracellular space]
   Genes: WP_000019744.1

127. Zinc transport via ABC system, EC 3.6.3.5
   ATP [cytosol] + H2O [cytosol] + Zinc [extracellular space] → ADP [cytosol] + H+ [cytosol] + Phosphate [cytosol] + Zinc [cytosol]
   Genes: (WP_000173869.1 and WP_000472235.1 and WP_000584765.1 and WP_000590517.1 and WP_001229077.1) or (WP_000564316.1 and WP_000727762.1 and WP_001213908.1)

128. Nitrite transport in via proton symport, reversible
   H+ [extracellular space] + Nitrite [extracellular space] ⇌ H+ [cytosol] + Nitrite [cytosol]
   Genes: WP_000659770.1 or WP_000278558.1 or WP_000572040.1

129. Nitrate transport in via nitrite antiport
   Nitrite [cytosol] + Nitrate [extracellular space] → Nitrite [extracellular space] + Nitrate [cytosol]
   Genes: WP_000278558.1

130. Magnesium transport in/out via permease (no H+)
   Magnesium [cytosol] ⇌ Magnesium [extracellular space]
   Genes: WP_000062417.1 or WP_001185431.1 or WP_000633068.1

131. Magnesium transport via ABC system, EC 3.6.3.2
   ATP [cytosol] + H2O [cytosol] + Magnesium [extracellular space] → ADP [cytosol] + H+ [cytosol] + Magnesium [cytosol] + Phosphate [cytosol]
   Genes: WP_000633068.1

132. X
   2 H+ [cytosol] + Manganese [extracellular space] ⇌ 2 H+ [extracellular space] + Manganese [cytosol]
   Genes: WP_001060842.1

133. RXN-20940[CCO-EXTRACELLULAR-CCO-CYTOSOL]-ATP/MN+2/WATER//ADP/MN+2/Pi/PROTON.66.
   ATP [cytosol] + H2O [cytosol] + Manganese [cytosol] → ADP [cytosol] + H+ [cytosol] + Manganese [extracellular space] + Phosphate [cytosol]
   Genes: WP_000737654.1 and WP_000889252.1 and WP_000894464.1

Genes: WP_001173165.1, WP_000547794.1, WP_000432356.1, WP_000101538.1, WP_000728173.1, WP_000534425.1, WP_000040054.1, WP_000276371.1, WP_000437472.1, WP_000066937.1, WP_001227724.1, WP_000590809.1, WP_000649907.1, WP_000398941.1, WP_000569120.1, WP_000721553.1, WP_000948970.1, WP_001083499.1, WP_000173869.1, WP_000472235.1, WP_000584765.1, WP_000590517.1, WP_001229077.1, WP_000479576.1, WP_000615461.1, WP_000825929.1, WP_001266541.1, WP_000481425.1, WP_000838204.1, WP_000473675.1, WP_001159898.1, WP_001088978.1, WP_000792345.1, WP_000160859.1, WP_000594530.1, WP_000789821.1, WP_001041586.1, WP_001220199.1, WP_001246698.1, WP_000974906.1, WP_000989091.1, WP_001032773.1, WP_000983330.1, WP_001078309.1, WP_000034961.1, WP_000162661.1, WP_000166888.1, WP_000083807.1, WP_000927360.1, WP_001292149.1, WP_000769517.1, WP_000913019.1, WP_001113090.1, WP_001052270.1, WP_000659770.1, WP_000278558.1, WP_000572040.1, WP_000180991.1, WP_000589260.1, WP_000747850.1, WP_000029211.1, WP_001108126.1, WP_000564316.1, WP_000727762.1, WP_001213908.1, WP_000062417.1, WP_001185431.1, WP_000633068.1, WP_000660709.1, WP_000571584.1, WP_000520233.1, WP_000569286.1, WP_000825521.1, WP_000732326.1, WP_000467994.1, WP_000571218.1, WP_000791620.1, WP_000389662.1, WP_000155386.1, WP_000186217.1, WP_000737193.1, WP_000193752.1, WP_000323167.1, WP_001060842.1, WP_000699538.1, WP_001147970.1, WP_001045111.1, WP_000136636.1, WP_000924997.1, WP_000033477.1, WP_000138648.1, WP_000273253.1, WP_000921968.1, WP_001077826.1, WP_000451837.1, WP_001080809.1, WP_001214661.1, WP_000433551.1, WP_000819690.1, WP_000872390.1, WP_001246561.1, WP_000184741.1, WP_000625882.1, WP_000735038.1, WP_000825510.1, WP_000280805.1, WP_000668820.1, WP_000745099.1, WP_000818525.1, WP_000024128.1, WP_000076661.1, WP_001063476.1, WP_000120104.1, WP_000531476.1, WP_000815795.1, WP_000706115.1, WP_000052317.1, WP_000469949.1, WP_000548932.1, WP_000571258.1, WP_000669653.1, WP_000079447.1, WP_000204625.1, WP_000450297.1, WP_000759232.1, WP_000279374.1, WP_000977737.1, WP_000989121.1, WP_000208736.1, WP_000991007.1, WP_000616842.1, WP_000754443.1, WP_000876318.1, WP_001245577.1, WP_000991502.1, WP_000166059.1, WP_000623903.1, WP_000686342.1, WP_000140050.1, WP_000197019.1, WP_000521533.1, WP_000786734.1, WP_000829632.1, WP_000170403.1, WP_000951636.1, WP_000610051.1, WP_001015549.1, WP_001041272.1, WP_000737654.1, WP_000889252.1, WP_000894464.1, WP_001186912.1, WP_000266883.1, WP_000120368.1, WP_001008722.1, WP_001010111.1, WP_000019744.1